e_coli_core_20260119_7314 (ranaabarghout/kinGEMs), a genome-scale metabolic model of Escherichia coli str. K-12 substr. MG1655: subsystems with one or two reactions
The model file names no subsystems; reactions are grouped by the subsystem or pathway that their identifiers have in BiGG, VMH, KEGG or MetaCyc, so a group may be only a fragment of its pathway.

Biomass and maintenance functions
1. ATP maintenance requirement, EC 3.6.1.5, 3.6.3.34, 3.6.3.20, 3.6.3.53, 3.6.3.8, 3.6.3.32, 3.6.4.12, 3.6.3.48, 3.6.3.40, 3.6.3.9, 3.6.3.23, 3.6.3.22, 3.6.3.54, 3.6.3.1, 3.6.1.8, 3.6.3.29, 3.6.3.17, 3.6.3.50, 3.6.3.39, 3.6.3.19, 3.6.3.4, 3.6.3.35, 3.6.3.16, 3.6.4.4, 3.6.3.37, 3.6.4.8, 3.6.3.31, 3.6.3.6, 3.6.4.5, 3.6.3.52, 3.6.3.2, 3.6.3.14, 3.6.3.51, 3.6.3.25, 3.6.3.38, 3.6.3.33, 3.6.3.43, 3.6.4.10, 3.6.4.13, 3.6.3.3, 3.6.3.10, 3.6.3.24, 3.6.3.44, 3.6.3.15, 3.6.3.5, 3.6.1.3, 3.6.1.15, 3.6.4.2, 3.6.4.3, 3.6.3.42, 3.6.3.11, 3.6.3.28, 3.6.3.30, 3.6.4.1, 3.6.4.11, 3.6.3.47, 3.6.4.6, 3.6.3.36, 3.6.3.21, 3.6.3.12, 3.6.3.18, 3.6.3.26, 3.6.3.27, 3.6.3.7, 3.6.4.9, 3.6.4.7, 3.6.3.46, 3.6.3.41, 3.6.3.49
   ATP + H2O → ADP + H+ + Phosphate  (cytosol)
2. Biomass Objective Function with GAM
   1.496 3-Phospho-D-glycerate + 3.7478 Acetyl-CoA + 59.81 ATP + 0.361 D-Erythrose 4-phosphate + 0.0709 D-Fructose 6-phosphate + 0.129 Glyceraldehyde 3-phosphate + 0.205 D-Glucose 6-phosphate + 0.2557 L-Glutamine + 4.9414 L-Glutamate + 59.81 H2O + 3.547 Nicotinamide adenine dinucleotide + 13.0279 Nicotinamide adenine dinucleotide phosphate - reduced + 1.7867 Oxaloacetate + 0.5191 Phosphoenolpyruvate + 2.8328 Pyruvate + 0.8977 Alpha-D-Ribose 5-phosphate → 59.81 ADP + 4.1182 2-Oxoglutarate + 3.7478 Coenzyme A + 59.81 H+ + 3.547 Nicotinamide adenine dinucleotide - reduced + 13.0279 Nicotinamide adenine dinucleotide phosphate + 59.81 Phosphate  (cytosol)

Nucleotide Salvage Pathway
1. Adenylate kinase, EC 2.7.4.3
   AMP + ATP → 2 ADP  (cytosol)
   Genes: adk [b0474]